Peptidoglycan biosynthesis - Pectobacterium parmentieri SCC3193
KEGG pathway pec00550
Organism: Pectobacterium parmentieri SCC3193 (Prokaryotes > Bacteria > Enterobacteria > Pectobacterium)
Derived from the reference map by orthology, which does not show that the pathway is active here.
Class: Metabolism > Glycan biosynthesis and metabolism

Peptidoglycan is a macromolecule made of long aminosugar strands cross-linked by short peptides. It forms the cell wall in bacteria surrounding the cytoplasmic membrane. The glycan strands are typically comprised of repeating N-acetylglucosamine (GlcNAc) and N-acetylmuramic acid (MurNAc) disaccharides. Each MurNAc is linked to a peptide of three to five amino acid residues. Disaccharide subunits are first assembled on the cytoplasmic side of the bacterial membrane on a polyisoprenoid anchor (lipid I and II). Polymerization of disaccharide subunits by transglycosylases and cross-linking of glycan strands by transpeptidases occur on the other side of the membrane. Bacterial cell wall biosynthesis inhibitors form a major class of antibiotics.

## Reactions
  UDP-N-acetyl-alpha-D-glucosamine => UDP-N-acetyl-3-(1-carboxyvinyl)-D-glucosamine. Phosphoenolpyruvate + UDP-N-acetyl-alpha-D-glucosamine <=> UDP-N-acetyl-3-(1-carboxyvinyl)-D-glucosamine + Orthophosphate (R00660, EC 2.5.1.7). Catalysed by UDP-N-acetylglucosamine 1-carboxyvinyltransferase: W5S_0308.
  UDP-N-acetyl-3-(1-carboxyvinyl)-D-glucosamine => UDP-N-acetylmuramate. UDP-N-acetylmuramate + NAD+ <=> UDP-N-acetyl-3-(1-carboxyvinyl)-D-glucosamine + NADH + H+ (R03191, EC 1.3.1.98). Catalysed by UDP-N-acetylmuramate dehydrogenase: W5S_0206.
  UDP-N-acetylmuramate => UDP-N-acetylmuramoyl-L-alanine. ATP + UDP-N-acetylmuramate + L-Alanine <=> ADP + Orthophosphate + UDP-N-acetylmuramoyl-L-alanine (R03193, EC 6.3.2.8). Catalysed by UDP-N-acetylmuramate--alanine ligase: W5S_3919.
  UDP-N-acetylmuramoyl-L-alanine => UDP-N-acetylmuramoyl-L-alanyl-D-glutamate. ATP + UDP-N-acetylmuramoyl-L-alanine + D-Glutamate <=> ADP + Orthophosphate + UDP-N-acetylmuramoyl-L-alanyl-D-glutamate (R02783, EC 6.3.2.9). Catalysed by UDP-N-acetylmuramoylalanine--D-glutamate ligase: W5S_3922.
  UDP-N-acetylmuramoyl-L-alanyl-gamma-D-glutamyl-L-lysine + D-Alanyl-D-alanine => UDPMurNAc(oyl-L-Ala-D-gamma-Glu-L-Lys-D-Ala-D-Ala). ATP + UDP-N-acetylmuramoyl-L-alanyl-gamma-D-glutamyl-L-lysine + D-Alanyl-D-alanine <=> ADP + Orthophosphate + UDPMurNAc(oyl-L-Ala-D-gamma-Glu-L-Lys-D-Ala-D-Ala) (R04573, EC 6.3.2.10). Catalysed by UDP-N-acetylmuramoyl-tripeptide--D-alanyl-D-alanine ligase: W5S_3924.
  UDPMurNAc(oyl-L-Ala-D-gamma-Glu-L-Lys-D-Ala-D-Ala) + di-trans,poly-cis-Undecaprenyl phosphate => MurAc(oyl-L-Ala-D-gamma-Glu-L-Lys-D-Ala-D-Ala)-diphospho-undecaprenol. UDPMurNAc(oyl-L-Ala-D-gamma-Glu-L-Lys-D-Ala-D-Ala) + di-trans,poly-cis-Undecaprenyl phosphate <=> UMP + MurAc(oyl-L-Ala-D-gamma-Glu-L-Lys-D-Ala-D-Ala)-diphospho-undecaprenol (R05629, EC 2.7.8.13). Catalysed by phospho-N-acetylmuramoyl-pentapeptide-transferase: W5S_3923.
  MurAc(oyl-L-Ala-D-gamma-Glu-L-Lys-D-Ala-D-Ala)-diphospho-undecaprenol => Undecaprenyl-diphospho-N-acetylmuramoyl-(N-acetylglucosamine)-L-alanyl-gamma-D-glutamyl-L-lysyl-D-alanyl-D-alanine. MurAc(oyl-L-Ala-D-gamma-Glu-L-Lys-D-Ala-D-Ala)-diphospho-undecaprenol + UDP-N-acetyl-alpha-D-glucosamine <=> Undecaprenyl-diphospho-N-acetylmuramoyl-(N-acetylglucosamine)-L-alanyl-gamma-D-glutamyl-L-lysyl-D-alanyl-D-alanine + UDP (R05662, EC 2.4.1.227). Catalysed by UDP-N-acetylglucosamine--N-acetylmuramyl-(pentapeptide) pyrophosphoryl-undecaprenol N-acetylglucosamine transferase: W5S_3920.
  UDP-N-acetylmuramoyl-L-alanyl-D-glutamate => UDP-N-acetylmuramoyl-L-alanyl-gamma-D-glutamyl-meso-2,6-diaminopimelate. ATP + UDP-N-acetylmuramoyl-L-alanyl-D-glutamate + meso-2,6-Diaminoheptanedioate <=> ADP + Orthophosphate + UDP-N-acetylmuramoyl-L-alanyl-gamma-D-glutamyl-meso-2,6-diaminopimelate (R02788, EC 6.3.2.13). Catalysed by UDP-N-acetylmuramoyl-L-alanyl-D-glutamate--2,6-diaminopimelate ligase: W5S_3925.
  UDP-N-acetylmuramoyl-L-alanyl-gamma-D-glutamyl-meso-2,6-diaminopimelate + D-Alanyl-D-alanine => UDP-N-acetylmuramoyl-L-alanyl-D-glutamyl-6-carboxy-L-lysyl-D-alanyl-D-alanine. ATP + UDP-N-acetylmuramoyl-L-alanyl-gamma-D-glutamyl-meso-2,6-diaminopimelate + D-Alanyl-D-alanine <=> ADP + Orthophosphate + UDP-N-acetylmuramoyl-L-alanyl-D-glutamyl-6-carboxy-L-lysyl-D-alanyl-D-alanine (R04617, EC 6.3.2.10). Catalysed by UDP-N-acetylmuramoyl-tripeptide--D-alanyl-D-alanine ligase: W5S_3924.
  UDP-N-acetylmuramoyl-L-alanyl-D-glutamyl-6-carboxy-L-lysyl-D-alanyl-D-alanine + di-trans,poly-cis-Undecaprenyl phosphate => Undecaprenyl-diphospho-N-acetylmuramoyl-L-alanyl-D-glutamyl-meso-2,6-diaminopimeloyl-D-alanyl-D-alanine. UDP-N-acetylmuramoyl-L-alanyl-D-glutamyl-6-carboxy-L-lysyl-D-alanyl-D-alanine + di-trans,poly-cis-Undecaprenyl phosphate <=> UMP + Undecaprenyl-diphospho-N-acetylmuramoyl-L-alanyl-D-glutamyl-meso-2,6-diaminopimeloyl-D-alanyl-D-alanine (R05630, EC 2.7.8.13). Catalysed by phospho-N-acetylmuramoyl-pentapeptide-transferase: W5S_3923.
  Undecaprenyl-diphospho-N-acetylmuramoyl-L-alanyl-D-glutamyl-meso-2,6-diaminopimeloyl-D-alanyl-D-alanine => Undecaprenyl-diphospho-N-acetylmuramoyl-(N-acetylglucosamine)-L-alanyl-D-glutamyl-meso-2,6-diaminopimeloyl-D-alanyl-D-alanine. Undecaprenyl-diphospho-N-acetylmuramoyl-L-alanyl-D-glutamyl-meso-2,6-diaminopimeloyl-D-alanyl-D-alanine + UDP-N-acetyl-alpha-D-glucosamine <=> Undecaprenyl-diphospho-N-acetylmuramoyl-(N-acetylglucosamine)-L-alanyl-D-glutamyl-meso-2,6-diaminopimeloyl-D-alanyl-D-alanine + UDP (R05032, EC 2.4.1.227). Catalysed by UDP-N-acetylglucosamine--N-acetylmuramyl-(pentapeptide) pyrophosphoryl-undecaprenol N-acetylglucosamine transferase: W5S_3920.
  UDP-N-acetyl-3-(1-carboxyvinyl)-D-glucosamine => UDP-N-acetylmuramate. UDP-N-acetylmuramate + NADP+ <=> UDP-N-acetyl-3-(1-carboxyvinyl)-D-glucosamine + NADPH + H+ (R03192, EC 1.3.1.98). Catalysed by UDP-N-acetylmuramate dehydrogenase: W5S_0206.
  D-Alanine <=> D-Alanyl-D-alanine. ATP + 2 D-Alanine <=> ADP + Orthophosphate + D-Alanyl-D-alanine (R01150, EC 6.3.2.4). Catalysed by D-alanine-D-alanine ligase: W5S_3918.
  trans,trans-Farnesyl diphosphate => di-trans,poly-cis-Undecaprenyl diphosphate. trans,trans-Farnesyl diphosphate + 8 Isopentenyl diphosphate <=> di-trans,poly-cis-Undecaprenyl diphosphate + 8 Diphosphate (R06447, EC 2.5.1.31). Catalysed by undecaprenyl diphosphate synthase: W5S_3354.
  di-trans,poly-cis-Undecaprenyl diphosphate => di-trans,poly-cis-Undecaprenyl phosphate. di-trans,poly-cis-Undecaprenyl diphosphate + H2O <=> di-trans,poly-cis-Undecaprenyl phosphate + Orthophosphate (R05627, EC 3.6.1.27). Catalysed by undecaprenyl-diphosphatase: W5S_3705.

## Other genes on the map
  W5S_0323: Monofunctional biosynthetic peptidoglycan transglycosylase [K03814; EC 2.4.99.28]
  W5S_4226: Penicillin-binding protein 1A [K05366; EC 2.4.99.28, 3.4.16.4]
  W5S_1072: Penicillin-binding protein 1B [K05365; EC 2.4.99.28, 3.4.16.4]
  W5S_3148: Penicillin-binding protein 2 [K05515; EC 3.4.16.4]
  W5S_3926: Peptidoglycan synthetase FtsI [K03587; EC 3.4.16.4]
  W5S_3151: D-alanyl-D-alanine carboxypeptidase fraction A [K07258; EC 3.4.16.4]
  W5S_1894: D-alanyl-D-alanine carboxypeptidase fraction A [K07258; EC 3.4.16.4]
  W5S_0698: D-alanyl-D-alanine carboxypeptidase/D-alanyl-D-alanine-endopeptidase [K07259; EC 3.4.16.4, 3.4.21.-]
